Glyoxylate Metabolism in an organism or community that the file does not name
Subsystem of SRR9275034.asm1 (Gibbons-Lab/2021_microbiome_course_data), a genome-scale metabolic model of an organism or community that the file does not name. It holds 4 reactions and 2 genes.
The model file names no subsystems; reactions are grouped by the subsystem or pathway that their identifiers have in BiGG, VMH, KEGG or MetaCyc, so a group may be only a fragment of its pathway.

reaction | equation | compartment | EC | gene rule | PMID
DHGLYH: Dehydroglycine Hydratase | Dehydroglycine + H2O + H+ => Glyoxylate + Ammonium | cytosol | - | none (spontaneous) | -
GLYCLTDx: Glycolate dehydrogenase (NAD) | Glyoxylate + H+ + NADH => Glycolate + NAD+ | cytosol | 1.1.1.26, 1.1.1.29, 1.1.1.79 | k141_52_6 | -
GLYCLTDy: Glycolate dehydrogenase (NADP) | Glyoxylate + H+ + NADPH => Glycolate + NADP+ | cytosol | 1.1.1.79 | k141_52_6 | -
GLYCK: Glycerate kinase | ATP + (R)-Glycerate => 3-Phospho-D-glycerate + ADP + H+ | cytosol | 2.7.1.31 | k141_0_31 | -